Halo_GEM_v2 (Halo-GEM): Lysine degradation
Organism: an organism that the file does not name
3 reactions and 3 genes.

- 2-oxoadipate + Enzyme N6-(lipoyl)lysine <=> [Dihydrolipoyllysine-residue succinyltransferase] S-glutaryldihydrolipoyllysine + CO2 in the cytosol. 2-Oxoadipate:lipoamde 2-oxidoreductase(decarboxylating and acceptor-succinylating) (EC 1.2.4.2), encoded by TD01GL001058. Rhea 12191; KEGG R01940.
- Enzyme N6-(dihydrolipoyl)lysine + glutaryl-CoA <=> [Dihydrolipoyllysine-residue succinyltransferase] S-glutaryldihydrolipoyllysine + CoA in the cytosol. Glutaryl-CoA:dihydrolipoamide S-succinyltransferase (EC 2.3.1.61), encoded by TD01GL001059. KEGG R02571.
- ATP + N2-Citryl-N6-acetyl-N6-hydroxy-L-lysine + N6-acetyl-N6-hydroxy-L-lysine <=> Aerobactin + AMP + Diphosphate in the cytosol. N2-citryl-N6-acetyl-N6-hydroxy-L-lysine:N6-acetyl-N6-hydroxy-L-lysine ligase (AMP-forming) (EC 6.3.2.39), encoded by TD01GL003570. Rhea 32170; KEGG R10091.